AGORA2 Haemophilus influenzae F3047: Fructose and mannose metabolism
Organism: Haemophilus influenzae F3047
8 reactions and 4 genes.
Reactions are grouped by the subsystem they have in other AGORA2 strains.

reaction | equation | compartment | EC | gene rule | PMID
D-Fructose 1-Phosphate D-Glyceraldehyde-3-Phosphate-Lyase | D-Fructose 1-phosphate ⇌ Dihydroxyacetone phosphate + D-Glyceraldehyde | cytoplasm | 4.1.2.13 | HICON_RS03380 | -
L-fuculose 1-phosphate aldolase | L-Fuculose 1-phosphate ⇌ Dihydroxyacetone phosphate + (S)-lactaldehyde | cytoplasm | 4.1.2.17 | HICON_RS02120 | -
L-fucose isomerase | L-fucose ⇌ L-fuculose | cytoplasm | 5.3.1.25 | HICON_RS02105 | -
L-fuculokinase | ATP + L-fuculose → ADP + L-Fuculose 1-phosphate + H+ | cytoplasm | 2.7.1.51 | HICON_RS02110 | -
Hexokinase (D-Mannose:ATP) | ATP + D-Mannose → ADP + H+ + D-Mannose 6-phosphate | cytoplasm | 2.7.1.1, 2.7.1.7 | - | -
Mannose-6-Phosphate Isomerase | D-Mannose 6-phosphate ⇌ D-Fructose 6-phosphate | cytoplasm | 5.3.1.8 | - | -
Mannose-1-Phosphate Guanylyltransferase (GDP) | GDP + H+ + D-Mannose 1-phosphate → GDP-alpha-D-mannose(2-) + phosphate | cytoplasm | 2.7.7.22 | - | -
Phosphomannomutase, irreversible | D-Mannose 1-phosphate → D-Mannose 6-phosphate | cytoplasm | - | - | -

Genes: HICON_RS03380, HICON_RS02105, HICON_RS02110, HICON_RS02120